reconC (gabrielatof/MCF7-Fn-MetabolicModel): Fatty acid oxidation
Organism: Homo sapiens
50 reactions and 27 genes.

1. acetyl-CoA carboxylase (ACCOAC), EC 6.4.1.2
   ATP(4-) + hydrogencarbonate + acetyl-CoA(4-) → ADP(3-) + proton + hydrogenphosphate + malonyl-CoA(5-)  (cytoplasm)
   Genes: ACACA [HGNC:84] or ACACA [HGNC:84] or (ACACA [HGNC:84] and ACACB [HGNC:85]) or (ACACA [HGNC:84] and ACACB [HGNC:85]) or ACACA [HGNC:84] or (ACACB [HGNC:85] and ACACA [HGNC:84]) or (ACACA [HGNC:84] and ACACB [HGNC:85]) or ACACA [HGNC:84] or (ACACA [HGNC:84] and ACACB [HGNC:85]) or ACACA [HGNC:84]

2. Palmitoyl-CoA:L-carnitine O-palmitoyltransferase Fatty acid metabolism EC:2.3.1.21 (r0431)
   malonyl-CoA(5-) + (R)-carnitine + proton ⇌ coenzyme A(4-) + O-malonylcarnitine  (cytoplasm)
   Genes: CPT1A [HGNC:2328] and CPT2 [HGNC:2330]
   Evidence: PMID 1735445, 1988962, 2355017, 6361812, 7892212

3. carnitine O-acetyltransferase (CSNATr), EC 2.3.1.7
   acetyl-CoA(4-) + (R)-carnitine ⇌ coenzyme A(4-) + O-acetyl-L-carnitine  (cytoplasm)
   Genes: CRAT [HGNC:2342]
   Evidence: PMID 11257506, 7829107

4. fatty-acid--CoA ligase (hexadecenoate) (FACOAL161)
   ATP(4-) + coenzyme A(4-) + palmitoleate → AMP(2-) + diphosphate(3-) + (E)-hexadec-2-enoyl-CoA(4-)  (cytoplasm)
   Genes: ACSBG2 [HGNC:24174] or ACSL1 [HGNC:3569]

5. fatty-acid--CoA ligase (FACOAL1832), EC 6.2.1.3
   ATP(4-) + coenzyme A(4-) + alpha-linolenate ⇌ AMP(2-) + diphosphate(3-) + alpha-linolenoyl-CoA  (cytoplasm)
   Genes: ACSL1 [HGNC:3569]
   Evidence: PMID 15292367

6. fatty-acid--CoA ligase (FACOAL184), EC 6.2.1.3
   ATP(4-) + coenzyme A(4-) + all-cis-octadeca-6,9,12,15-tetraenoic acid ⇌ AMP(2-) + diphosphate(3-) + (6Z,9Z,12Z,15Z)-octadecatetraenoyl-CoA(4-)  (cytoplasm)
   Genes: ACSL1 [HGNC:3569]
   Evidence: PMID 15292367

7. EC:6.2.1.3 (r1488)
   ATP(4-) + coenzyme A(4-) + palmitoleate ⇌ AMP(2-) + diphosphate(3-) + palmitoleoyl-CoA(4-)  (cytoplasm)
   Evidence: PMID 8584017

8. EC:6.2.1.3 (r1254)
   ATP(4-) + coenzyme A(4-) + all-cis-octadeca-6,9,12,15-tetraenoic acid + 4 FADH2(2-) → AMP(2-) + diphosphate(3-) + stearoyl-CoA(4-) + 4 FAD  (cytoplasm)
   Genes: SLC27A2 [HGNC:10996] or ACSL6 [HGNC:16496] or ACSL5 [HGNC:16526] or ACSBG2 [HGNC:24174] or ACSL1 [HGNC:3569] or ACSL3 [HGNC:3570] or ACSL4 [HGNC:3571]
   Evidence: PMID 8584017

9. production of hexanoylcarnitine (C60CPT1)
   (R)-carnitine + hexanoyl-CoA(4-) ⇌ coenzyme A(4-) + O-hexanoylcarnitine  (cytoplasm)
   Genes: CPT1C [HGNC:18540] or CPT1A [HGNC:2328] or CPT1B [HGNC:2329]
   Evidence: PMID 8214594, 8491807, 8496747

10. Acetyl-Coa carboxylase, beta isoform (ACCOACm), EC 6.4.1.2
   acetyl-CoA(4-) + ATP(4-) + hydrogencarbonate → proton + ADP(3-) + malonyl-CoA(5-) + hydrogenphosphate  (mitochondrion)
   Genes: ACACB [HGNC:85]
   Evidence: PMID 10677481
   Note: TDV (9/14/2004)

11. Palmitoyl-CoA:L-carnitine O-palmitoyltransferase Fatty acid metabolism EC:2.3.1.21 (r0432)
   malonyl-CoA(5-) + (R)-carnitine + proton ⇌ coenzyme A(4-) + O-malonylcarnitine  (mitochondrion)
   Genes: CPT2 [HGNC:2330] or CRAT [HGNC:2342]
   Evidence: PMID 1735445, 1988962, 2355017, 6361812, 7892212

12. aldehyde dehydrogenase (pristanal, NAD) (ALDD21)
   water + NAD(1-) + Pristanal c → 2 proton + NADH(2-) + pristanic acid  (cytoplasm)
   Genes: ALDH3A2 [HGNC:403]
   Evidence: PMID 11591435, 8528251

13. fatty-acyl-ACP hydrolase (FA160ACPH), EC 3.1.2.14
   water + palmitoyl-[acyl-carrier protein] ⇌ proton + acyl-carrier protein + palmitate  (cytoplasm)
   Genes: OLAH [HGNC:25625] or FASN [HGNC:3594]
   Evidence: PMID 9159116

14. fatty-acyl-ACP hydrolase (FA161ACPH), EC 3.1.2.14
   water + trans-Hexadec-2-enoyl-[acp] ⇌ proton + acyl-carrier protein + palmitoleate  (cytoplasm)
   Genes: OLAH [HGNC:25625]
   Evidence: PMID 9159116

15. formate dehydrogenase (FDH), EC 1.2.1.2
   NAD(1-) + formate → NADH(2-) + carbon dioxide  (cytoplasm)
   Genes: ALDH1L1 [HGNC:3978]

16. lipase, extracellular (LPS2e), EC 3.1.1.3
   water + diglyceride → proton + monoglyceride + fatty acid anion  (extracellular space)
   Genes: LIPC [HGNC:6619]
   Evidence: PMID 14630921
   Note: carbonyl and extra H accounted for in R group NJ

17. Palmitoyl-CoA:L-carnitine O-palmitoyltransferase Fatty acid metabolism EC:2.3.1.21 (r0438)
   (R)-carnitine + linoleoyl-CoA ⇌ coenzyme A(4-) + O-linoelaidylcarnitine  (endoplasmic reticulum)
   Evidence: PMID 1735445, 1988962, 2355017, 6361812, 7892212

18. fatty acid activation(C16DC)er (FAOXC16DCr)
   ATP(4-) + coenzyme A(4-) + hexadecanedioic acid → AMP(2-) + diphosphate(3-) + hexadecanedioylcoa + 2 proton  (endoplasmic reticulum)
   Genes: ACSL5 [HGNC:16526]
   Evidence: PMID 15060085
   Note: the enzyme is not yet charecterized at the molecular level.this evidence taken from mouse experiment.

19. transport of hexadecanedioyl coa (HEXDICOAACBP)
   hexadecanedioylcoa [endoplasmic reticulum] ⇌ hexadecanedioylcoa [cytoplasm]
   Genes: DBI [HGNC:2690]
   Evidence: PMID 11859412, 16908521, 20511713, 8001684
   Note: required for the production of C16DC. acyl coA binding protein is localized in cytosol, nucelus, golgi, E.R., mitochondrial inter memebrane space. In mitochondria its released when the integrity of the organelle is compromised. It has wide role in lipid metabolism, also acts as a coA transporter between different cellular compartments. can transport accumulated acyl coAs from cutosol into mitochondria for beta oxidation or into cytosol for either transport into other compartemnts or for elliciting signalling cascades.

20. transport of hexadecanedioyl coa (HEXDICOAACBPx)
   hexadecanedioylcoa [endoplasmic reticulum] → hexadecanedioylcoa [peroxisome]
   Genes: DBI [HGNC:2690]
   Evidence: PMID 11859412, 16908521, 20511713, 8001684
   Note: required for the production of short chain DC in peroxisomes. Alternatively C16 DC can also be produced from C18DC and other higher DC. Peroxisomes does not contain ACBP, so this reaction is irrerversible

21. fatty acid beta oxidation(C16DC-->C14DC)x (FAOXC16DCC14DCx)
   NAD(1-) + coenzyme A(4-) + dioxygen + water + hexadecanedioylcoa → proton + NADH(2-) + acetyl-CoA(4-) + hydrogen peroxide + tetradecanedioylcoa  (peroxisome)
   Genes: ACOX1 [HGNC:119] and EHHADH [HGNC:3247] and HSD17B4 [HGNC:5213] and ACAA1 [HGNC:82]
   Evidence: PMID 15060085, 9827430
   Note: to acetyl coA and accumulates and then combines with free carnitine and ultimately excreated in urine

22. carnitine O-acetyltransferase, reverse direction, peroxisomal (CSNATp), EC 2.3.1.7
   acetyl-CoA(4-) + (R)-carnitine ⇌ coenzyme A(4-) + O-acetyl-L-carnitine  (peroxisome)
   Genes: CRAT [HGNC:2342]
   Evidence: PMID 7829107

23. fatty acid beta oxidation(C10DC-->C8DC) (FAOXC10DCC8DCx)
   NAD(1-) + coenzyme A(4-) + dioxygen + water + sebacoylcoa → proton + NADH(2-) + acetyl-CoA(4-) + hydrogen peroxide + suberylcoa  (peroxisome)
   Genes: ACOX1 [HGNC:119] and EHHADH [HGNC:3247] and HSD17B4 [HGNC:5213] and ACAA1 [HGNC:82]
   Evidence: PMID 15060085, 9827430

24. RE3076 (RE3076X), EC 1.2.1.48
   NAD(1-) + water + Pristanal c ⇌ 2 proton + NADH(2-) + pristanic acid  (peroxisome)
   Evidence: PMID 11356164, 9662422

25. fatty acid beta oxidation(C8DC-->C6DC)x (FAOXC8DCC6DCx)
   NAD(1-) + coenzyme A(4-) + dioxygen + water + suberylcoa → proton + NADH(2-) + acetyl-CoA(4-) + hydrogen peroxide + adipoyl-CoA  (peroxisome)
   Genes: ACOX1 [HGNC:119] and EHHADH [HGNC:3247] and HSD17B4 [HGNC:5213] and ACAA1 [HGNC:82]
   Evidence: PMID 15060085, 9827430

26. fatty acid beta oxidation(C6DC-->C4DC)x (FAOXC6DCC4DCx)
   NAD(1-) + coenzyme A(4-) + dioxygen + water + adipoyl-CoA → proton + NADH(2-) + acetyl-CoA(4-) + hydrogen peroxide + succinyl-CoA(5-)  (peroxisome)
   Genes: ACOX1 [HGNC:119] and EHHADH [HGNC:3247] and HSD17B4 [HGNC:5213] and ACAA1 [HGNC:82]
   Evidence: PMID 15060085, 9827430

27. thioesterification of succinyl coa for release into cytosol (SUCCOAPET), EC 3.1.2.3
   water + succinyl-CoA(5-) → proton + coenzyme A(4-) + succinate(2-)  (peroxisome)
   Genes: ACOT8 [HGNC:15919] or ACOT4 [HGNC:19748]
   Evidence: PMID 15007068, 18538142
   Note: human peroxisomal thioesterases are ACOT-4 and ACOT-8. ACOT 4 is specific for C4DC and C5DC, where as ACOT-8 catalyzes wide range of substrates. One proton added to the product for balancing

28. fatty acid beta oxidation(C12DC-->C10DC)x (FAOXC12DCC10DCx)
   NAD(1-) + coenzyme A(4-) + dioxygen + water + dodecanedioylcoa → proton + NADH(2-) + acetyl-CoA(4-) + hydrogen peroxide + sebacoylcoa  (peroxisome)
   Genes: ACOX1 [HGNC:119] and EHHADH [HGNC:3247] and HSD17B4 [HGNC:5213] and ACAA1 [HGNC:82]
   Evidence: PMID 15060085, 9827430

29. fatty acid beta oxidation(C14DC-->C12DC)x (FAOXC14DCC12DCx)
   NAD(1-) + coenzyme A(4-) + dioxygen + water + tetradecanedioylcoa → proton + NADH(2-) + acetyl-CoA(4-) + hydrogen peroxide + dodecanedioylcoa  (peroxisome)
   Genes: ACOX1 [HGNC:119] and EHHADH [HGNC:3247] and HSD17B4 [HGNC:5213] and ACAA1 [HGNC:82]
   Evidence: PMID 12651823, 15060085, 9827430
   Note: as a C3DC.HMDB02095,PMID: 12651823

30. transport of succinate by diffusion (SUCCTD)
   succinate(2-) [peroxisome] ⇌ succinate(2-) [cytoplasm]
   Note: simple diffusion of fatty acids freely across membranes

31. fatty acid omega oxidation(w-OHC16-->C16DC)c (FAOXOHC16C16DCc)
   water + 2 NAD(1-) + 16-hydroxypalmitate → proton + 2 NADH(2-) + hexadecanedioic acid  (cytoplasm)
   Genes: ADH5 [HGNC:253] and ALDH3A2 [HGNC:403]
   Evidence: PMID 15060085
   Note: undergoes series of beta oxidation cycles to generate C8DC,C6DC,C4DC and acetate. The extra one proton was obtained in the product, from the aldehyde form of the omega-hydroxy palmitic acid (i.e. An intermediate not shown in this reaction). This was done in-order to balance the reaction and also to obtain the dicarboxylic form of the palmitic acid.

32. transport of hexadecanedioc acid by diffusion (HEXDIACTD)
   hexadecanedioic acid [cytoplasm] ⇌ hexadecanedioic acid [endoplasmic reticulum]
   Evidence: PMID 10331655, 11478366
   Note: free fatty acids transported by simple diffusion, fatty acid transport proteins may be involved. Depends on the physiological concentration of these fatty acids.

33. Active transport (r1400)
   propionyl-CoA(4-) [cytoplasm] + (R)-carnitine [mitochondrion] → propionyl-CoA(4-) [mitochondrion] + (R)-carnitine [cytoplasm]
   Evidence: PMID 12133002, 4475632, 5810070

34. carnitine O-palmitoyltransferase (LNELDCCPT1), EC 2.3.1.21
   (R)-carnitine + linoelaidyl coenzyme A → coenzyme A(4-) + O-linoelaidylcarnitine  (cytoplasm)
   Genes: CPT1C [HGNC:18540] or CPT1A [HGNC:2328] or CPT1B [HGNC:2329]

35. transport of 2-methylcrotonoyl-CoA into cytosol (2MB2COAc)
   2-methylcrotonoyl-CoA(4-) [mitochondrion] ⇌ 2-methylcrotonoyl-CoA(4-) [cytoplasm]
   Genes: DBI [HGNC:2690]
   Evidence: PMID 11859412, 16908521, 20511713, 8001684
   Note: acyl coA binding protein is localized in cytosol, nucelus, golgi, E.R., mitochondrial inter memebrane space. In mitochondria its released when the integrity of the organelle is compromised. It has wide role in lipid metabolism, also acts as a coA transporter between different cellular compartments. can transport accumulated acyl coAs from cutosol into mitochondria for beta oxidation or into cytosol for either transport into other compartemnts or for elliciting signalling cascades.

36. transport of (R)-3-hydroxybutanoyl-CoA into cytosol (3HBCOARc)
   (R)-3-hydroxybutanoyl-CoA(4-) [mitochondrion] ⇌ (R)-3-hydroxybutanoyl-CoA(4-) [cytoplasm]
   Genes: DBI [HGNC:2690]
   Evidence: PMID 11859412, 16908521, 20511713, 8001684
   Note: acyl coA binding protein is localized in cytosol, nucelus, golgi, E.R., mitochondrial inter memebrane space. In mitochondria its released when the integrity of the organelle is compromised. It has wide role in lipid metabolism, also acts as a coA transporter between different cellular compartments. can transport accumulated acyl coAs from cutosol into mitochondria for beta oxidation or into cytosol for either transport into other compartemnts or for elliciting signalling cascades.

37. transport of 3-hydroxytetradecenoyl coa from mitochondria into cytosol (C141ACBP)
   3-hydroxy tetradecenoyl-7-coa [mitochondrion] ⇌ 3-hydroxy tetradecenoyl-7-coa [cytoplasm]
   Genes: DBI [HGNC:2690]
   Evidence: PMID 11859412, 16908521, 20511713, 8001684
   Note: acyl coA binding protein is localized in cytosol, nucelus, golgi, E.R., mitochondrial inter memebrane space. In mitochondria its released when the integrity of the organelle is compromised. It has wide role in lipid metabolism, also acts as a coA transporter between different cellular compartments. can transport accumulated acyl coAs from cutosol into mitochondria for beta oxidation or into cytosol for either transport into other compartemnts or for elliciting signalling cascades.

38. transport of 3-hydroxytetradeca dienoyl coa from mitochondria into cytosol (C142ACBP)
   3-hydroxy trans5,8tetradecadienoyl coa [mitochondrion] ⇌ 3-hydroxy trans5,8tetradecadienoyl coa [cytoplasm]
   Genes: DBI [HGNC:2690]
   Evidence: PMID 11859412, 16908521, 20511713, 8001684
   Note: acyl coA binding protein is localized in cytosol, nucelus, golgi, E.R., mitochondrial inter memebrane space. In mitochondria its released when the integrity of the organelle is compromised. It has wide role in lipid metabolism, also acts as a coA transporter between different cellular compartments. can transport accumulated acyl coAs from cutosol into mitochondria for beta oxidation or into cytosol for either transport into other compartemnts or for elliciting signalling cascades.

39. transport of 3-hydroxy trans7,10-hexadecadienoylcoa from mitochondria into cytosol (C162ACBP)
   3-hydroxy trans7,10-hexadecadienoylcoa [mitochondrion] ⇌ 3-hydroxy trans7,10-hexadecadienoylcoa [cytoplasm]
   Genes: DBI [HGNC:2690]
   Evidence: PMID 11859412, 16908521, 20511713, 8001684
   Note: acyl coA binding protein is localized in cytosol, nucelus, golgi, E.R., mitochondrial inter memebrane space. In mitochondria its released when the integrity of the organelle is compromised. It has wide role in lipid metabolism, also acts as a coA transporter between different cellular compartments. can transport accumulated acyl coAs from cutosol into mitochondria for beta oxidation or into cytosol for either transport into other compartemnts or for elliciting signalling cascades.

40. transport of glutaryl-CoA(5-) from mitochondria into cytosol (GLUTCOAACBP)
   glutaryl-CoA(5-) [mitochondrion] ⇌ glutaryl-CoA(5-) [cytoplasm]
   Genes: DBI [HGNC:2690]
   Evidence: PMID 11859412, 16908521, 20511713, 8001684
   Note: acyl coA binding protein is localized in cytosol, nucelus, golgi, E.R., mitochondrial inter memebrane space. In mitochondria its released when the integrity of the organelle is compromised. It has wide role in lipid metabolism, also acts as a coA transporter between different cellular compartments. can transport accumulated acyl coAs from cutosol into mitochondria for beta oxidation or into cytosol for either transport into other compartemnts or for elliciting signalling cascades.

41. transport of (S)-3-Hydroxydecanoyl-CoA from mitochondria into the cytosol (HDCACBP)
   (S)-3-hydroxydecanoyl-CoA(4-) [mitochondrion] ⇌ (S)-3-hydroxydecanoyl-CoA(4-) [cytoplasm]
   Genes: DBI [HGNC:2690]
   Evidence: PMID 11859412, 16908521, 20511713, 8001684
   Note: acyl coA binding protein is localized in cytosol, nucelus, golgi, E.R., mitochondrial inter memebrane space. In mitochondria its released when the integrity of the organelle is compromised. It has wide role in lipid metabolism, also acts as a coA transporter between different cellular compartments. can transport accumulated acyl coAs from cutosol into mitochondria for beta oxidation or into cytosol for either transport into other compartemnts or for elliciting signalling cascades.

42. transport of (S)-3-Hydroxydodecanoyl-CoA from mitochondria into the cytosol (HDDACBP)
   (S)-3-hydroxylauroyl-CoA(4-) [mitochondrion] ⇌ (S)-3-hydroxylauroyl-CoA(4-) [cytoplasm]
   Genes: DBI [HGNC:2690]
   Evidence: PMID 11859412, 16908521, 20511713, 8001684
   Note: acyl coA binding protein is localized in cytosol, nucelus, golgi, E.R., mitochondrial inter memebrane space. In mitochondria its released when the integrity of the organelle is compromised. It has wide role in lipid metabolism, also acts as a coA transporter between different cellular compartments. can transport accumulated acyl coAs from cutosol into mitochondria for beta oxidation or into cytosol for either transport into other compartemnts or for elliciting signalling cascades.

43. transport of 3-hydroxyhexadecanoylcoa from mitochondria into the cytosol (HDECAACBP)
   (S)-3-hydroxypalmitoyl-CoA(4-) [mitochondrion] ⇌ (S)-3-hydroxypalmitoyl-CoA(4-) [cytoplasm]
   Genes: DBI [HGNC:2690]
   Evidence: PMID 11859412, 16908521, 20511713, 8001684
   Note: acyl coA binding protein is localized in cytosol, nucelus, golgi, E.R., mitochondrial inter memebrane space. In mitochondria its released when the integrity of the organelle is compromised. It has wide role in lipid metabolism, also acts as a coA transporter between different cellular compartments. can transport accumulated acyl coAs from cutosol into mitochondria for beta oxidation or into cytosol for either transport into other compartemnts or for elliciting signalling cascades.

44. transport of 3-hydroxyhexadecenoylcoa from mitochondria into the cytosol (HDECEACBP)
   3-hydroxyhexadecenoylcoa [mitochondrion] ⇌ 3-hydroxyhexadecenoylcoa [cytoplasm]
   Genes: DBI [HGNC:2690]
   Evidence: PMID 11859412, 16908521, 20511713, 8001684
   Note: acyl coA binding protein is localized in cytosol, nucelus, golgi, E.R., mitochondrial inter memebrane space. In mitochondria its released when the integrity of the organelle is compromised. It has wide role in lipid metabolism, also acts as a coA transporter between different cellular compartments. can transport accumulated acyl coAs from cutosol into mitochondria for beta oxidation or into cytosol for either transport into other compartemnts or for elliciting signalling cascades.

45. hexanoyl(n-C6:0)-CoA transport (HEXCOAACBP)
   hexanoyl-CoA(4-) [mitochondrion] → hexanoyl-CoA(4-) [cytoplasm]
   Genes: DBI [HGNC:2690]
   Evidence: PMID 11859412, 16908521, 20511713, 8001684
   Note: acyl coA binding protein is localized in cytosol, nucelus, golgi, E.R., mitochondrial inter memebrane space. In mitochondria its released when the integrity of the organelle is compromised. It has wide role in lipid metabolism, also acts as a coA transporter between different cellular compartments. can transport accumulated acyl coAs from cutosol into mitochondria for beta oxidation or into cytosol for either transport into other compartemnts or for elliciting signalling cascades.

46. transport of 3-hydroxyisovalerylcoa from mitochondria into the cytosol (HIVCACBP)
   3-hydroxyisovaleryl-CoA [mitochondrion] ⇌ 3-hydroxyisovaleryl-CoA [cytoplasm]
   Genes: DBI [HGNC:2690]
   Evidence: PMID 11859412, 16908521, 20511713, 8001684
   Note: acyl coA binding protein is localized in cytosol, nucelus, golgi, E.R., mitochondrial inter memebrane space. In mitochondria its released when the integrity of the organelle is compromised. It has wide role in lipid metabolism, also acts as a coA transporter between different cellular compartments. can transport accumulated acyl coAs from cutosol into mitochondria for beta oxidation or into cytosol for either transport into other compartemnts or for elliciting signalling cascades.

47. transport of (S)-3-Hydroxyoctadecanoyl-CoA from mitochondria into the cytosol (HOCDACBP)
   (S)-3-Hydroxyoctadecanoyl-CoA [mitochondrion] ⇌ (S)-3-Hydroxyoctadecanoyl-CoA [cytoplasm]
   Genes: DBI [HGNC:2690]
   Evidence: PMID 11859412, 16908521, 20511713, 8001684
   Note: acyl coA binding protein is localized in cytosol, nucelus, golgi, E.R., mitochondrial inter memebrane space. In mitochondria its released when the integrity of the organelle is compromised. It has wide role in lipid metabolism, also acts as a coA transporter between different cellular compartments. can transport accumulated acyl coAs from cutosol into mitochondria for beta oxidation or into cytosol for either transport into other compartemnts or for elliciting signalling cascades.

48. transport of 3-hydroxyoctadecenoylcoa from mitochondria into the cytosol (HOCTDACBP)
   3-hydroxyoctadecenoylcoa [mitochondrion] ⇌ 3-hydroxyoctadecenoylcoa [cytoplasm]
   Genes: DBI [HGNC:2690]
   Evidence: PMID 11859412, 16908521, 20511713, 8001684
   Note: acyl coA binding protein is localized in cytosol, nucelus, golgi, E.R., mitochondrial inter memebrane space. In mitochondria its released when the integrity of the organelle is compromised. It has wide role in lipid metabolism, also acts as a coA transporter between different cellular compartments. can transport accumulated acyl coAs from cutosol into mitochondria for beta oxidation or into cytosol for either transport into other compartemnts or for elliciting signalling cascades.

49. transport of (S)-3-Hydroxytetradecanoyl-CoA from mitochondria into the cytosol (HTDCACBP)
   (S)-3-hydroxytetradecanoyl-CoA(4-) [mitochondrion] ⇌ (S)-3-hydroxytetradecanoyl-CoA(4-) [cytoplasm]
   Genes: DBI [HGNC:2690]
   Evidence: PMID 11859412, 16908521, 20511713, 8001684
   Note: acyl coA binding protein is localized in cytosol, nucelus, golgi, E.R., mitochondrial inter memebrane space. In mitochondria its released when the integrity of the organelle is compromised. It has wide role in lipid metabolism, also acts as a coA transporter between different cellular compartments. can transport accumulated acyl coAs from cutosol into mitochondria for beta oxidation or into cytosol for either transport into other compartemnts or for elliciting signalling cascades.

50. transport of 3-hydroxyoctadecadienoyl coa from mitochondria into cytosol (OCTDEC2ACBP)
   3-hydroxyoctadecadienoylcoa [mitochondrion] ⇌ 3-hydroxyoctadecadienoylcoa [cytoplasm]
   Genes: DBI [HGNC:2690]
   Evidence: PMID 11859412, 16908521, 20511713, 8001684
   Note: acyl coA binding protein is localized in cytosol, nucelus, golgi, E.R., mitochondrial inter memebrane space. In mitochondria its released when the integrity of the organelle is compromised. It has wide role in lipid metabolism, also acts as a coA transporter between different cellular compartments. can transport accumulated acyl coAs from cutosol into mitochondria for beta oxidation or into cytosol for either transport into other compartemnts or for elliciting signalling cascades.